KBase model GCF_000255295.1: Peptidoglycan biosynthesis
Organism: Corallococcus coralloides DSM 2259
7 reactions and 4 genes.
The model file names no subsystems; reactions are grouped by the subsystem or pathway that their identifiers have in BiGG, VMH, KEGG or MetaCyc, so a group may be only a fragment of its pathway.

- H2O + Bactoprenyl diphosphate → Phosphate + 2 H+ + Undecaprenylphosphate in the cytosol. Undecaprenyl-diphosphate phosphohydrolase (EC 3.6.1.27), encoded by COCOR_RS35500.
- Undecaprenylphosphate + UDPMurAc(oyl-L-Ala-D-gamma-Glu-L-Lys-D-Ala-D-Ala) ⇌ UMP + MurAc(oyl-L-Ala-D-gamma-Glu-L-Lys-D-Ala-D-Ala)-diphospho- undecaprenol in the cytosol. UDPMurAc(oyl-L-Ala-D-gamma-Glu-L-Lys-D-Ala-D-Ala):undecaprenyl-phosphate phospho-N-acetylmuramoyl-pentapeptide-transferase (EC 2.7.8.13), encoded by COCOR_RS30475.
- Undecaprenylphosphate + UDP-N-acetylmuramoyl-L-alanyl-D-glutamyl-6-carboxy-L-lysyl-D-alanyl- D-alanine ⇌ UMP + Undecaprenyl-diphospho-N-acetylmuramoyl-L-alanyl-D-glutamyl-meso-2-6-diaminopimeloyl-D-alanyl-D-alanine in the cytosol. UDP-N-acetylmuramoyl-L-alanyl-gamma-D-glutamyl-meso-2,6-diaminopimeloyl-D-alanyl-D-alanine:undecaprenyl-phosphate phospho-N-acetylmuramoyl-pentapeptide-transferase (EC 2.7.8.13), encoded by COCOR_RS30475.
- UDP-N-acetylglucosamine + Undecaprenyl-diphospho-N-acetylmuramoyl-L-alanyl-D-glutamyl-meso-2-6-diaminopimeloyl-D-alanyl-D-alanine ⇌ UDP + Undecaprenyl-diphospho-N-acetylmuramoyl--N-acetylglucosamine-L-ala-D-glu-meso-2-6-diaminopimeloyl-D-ala-D-ala in the cytosol. UDP-N-acetyl-D-glucosamine:undecaprenyl-diphospho-N-acetylmuramoyl-L-alanyl-gamma-D-glutamyl-meso-2,6-diaminopimeloyl-D-alanyl-D-alanine 4-beta-N-acetylglucosaminlytransferase (EC 2.4.1.227), encoded by COCOR_RS30460.
- ATP + NH3 + Undecaprenyl-diphospho-N-acetylmuramoyl--N-acetylglucosamine-L-ala-D-glu-meso-2-6-diaminopimeloyl-D-ala-D-ala → ADP + Phosphate + H+ + Undecaprenyl-diphospho-N-acetylmuramoyl-(N-acetylglucosamine)-L-alanyl-D-glutaminyl-meso-2,6-diaminopimeloyl-D-alanyl-D-alanine in the cytosol. Undecaprenyl-diphospho-N-acetylmuramoyl-(N-acetylglucosamine)- (EC 6.3.1.2), encoded by COCOR_RS04140.
- UDP-N-acetylglucosamine + MurAc(oyl-L-Ala-D-gamma-Glu-L-Lys-D-Ala-D-Ala)-diphospho- undecaprenol ⇌ UDP + Undecaprenyl-diphospho-N-acetylmuramoyl-(N-acetylglucosamine)-L-alanyl-gamma-D-glutamyl-L-lysyl-D-alanyl-D-alanine in the cytosol. UDP-N-acetyl-D-glucosamine:N-acetyl-alpha-D-muramyl(oyl-L-Ala-gamma-D-Glu-L-Lys-D-Ala-D-Ala)-diphosphoundecaprenol 4-beta-N-acetylglucosaminlytransferase (EC 2.4.1.227), encoded by COCOR_RS30460.
- ATP + NH3 + Undecaprenyl-diphospho-N-acetylmuramoyl-(N-acetylglucosamine)-L-alanyl-gamma-D-glutamyl-L-lysyl-D-alanyl-D-alanine → ADP + Phosphate + H+ + Undecaprenyl-diphospho-N-acetylmuramoyl-(N-acetylglucosamine)-L-alanyl-D-isoglutaminyl-L-lysyl-D-alanyl-D-alanine in the cytosol. Undecaprenyl-diphospho-N-acetylmuramoyl-(N-acetylglucosamine)-L-alanyl-gamma-D-glutamyl-L-lysyl-D-alanyl-D-alanine:ammonia ligase (ADP-forming) (EC 6.3.5.-), encoded by COCOR_RS04140.

Genes: COCOR_RS30460, COCOR_RS30475, COCOR_RS04140, COCOR_RS35500